Pathway: Nitrogen cycle - Citrobacter amalonaticus Y19
KEGG pathway cama01310
Organism: Citrobacter amalonaticus Y19 (Prokaryotes > Bacteria > Enterobacteria > Citrobacter)
Genes are placed on KEGG's reference pathway by orthology. The organism may not use every step.
Class: Pathway map

## Dissimilatory nitrate reduction, nitrate => ammonia (module M00530, complete in this genome)
Step 1: Nitrate => Nitrite. Nitrite + Acceptor + H2O <=> Nitrate + Reduced acceptor (R00798, EC 1.7.99.-). Catalysed by nitrate reductase / nitrite oxidoreductase, alpha subunit: narZ (F384_07235), narZ (F384_08245); nitrate reductase / nitrite oxidoreductase, beta subunit: narH (F384_07240), narH (F384_08240); nitrate reductase gamma subunit: narI (F384_07250), narI (F384_08230); nitrate reductase (cytochrome): F384_11835; nitrate reductase (cytochrome), electron transfer subunit: napB (F384_11820). Alternatively: Nitrate + Hydroquinone <=> Nitrite + Quinone + H2O (R09497, EC 1.7.5.1). Catalysed by nitrate reductase / nitrite oxidoreductase, alpha subunit: narZ; nitrate reductase / nitrite oxidoreductase, beta subunit: narH; nitrate reductase gamma subunit: narI. Alternatively: 2 Ferrocytochrome + Nitrate <=> 2 Ferricytochrome + Nitrite + H2O (R03071, EC 1.9.6.1). Catalysed by nitrate reductase (cytochrome): F384_11835.
Step 2: Nitrite => Ammonia. Ammonia + 3 NAD+ + 2 H2O <=> Nitrite + 3 NADH + 3 H+ (R00787, EC 1.7.1.15). Catalysed by nitrite reductase (NADH) large subunit: F384_18370; nitrite reductase (NADH) small subunit: nirD (F384_18375). Alternatively: Ammonia + 2 H2O + 6 Ferricytochrome c <=> Nitrite + 6 Ferrocytochrome c + 6 H+ (R05712, EC 1.7.2.2). Catalysed by nitrite reductase (cytochrome c-552): nrfA (F384_22720).

## Modules complete in this genome
- Dissimilatory nitrate reduction, nitrate => ammonia (M00530)
